GCA_000742135.1 (dienerlab/2026_strain_course): lipid IVA biosynthesis (Vibrio cholerae serogroup O1 El Tor)
Organism: an organism or community that the file does not name
6 reactions and 6 genes.

reaction | equation | compartment | EC | gene rule | PMID
rxn06729_c0: (R)-3-Hydroxytetradecanoly-[acyl-carrier-protein]:UDP-N-acetyl-glucosamine 3-O-(3-hydroxytetradecanoyl)transferase | UDP-N-acetylglucosamine + HMA → UDP-3-O-(beta-hydroxymyristoyl)-N-acetylglucosamine + ACP | cytosol | 2.3.1.129 | KN046818_1_651 | -
rxn03146_c0: UDP-3-O-[(3R)-3-hydroxymyristoyl]-N-acetylglucosamine amidohydrolase | H2O + UDP-3-O-(beta-hydroxymyristoyl)-N-acetylglucosamine ⇌ Acetate + UDP-3-O-(beta-hydroxymyristoyl)-D-glucosamine | cytosol | 3.5.1.108 | KN046818_1_557 | -
rxn06723_c0: (3R)-3-hydroxymyristoyl-[acyl-carrier protein]:UDP-3-O-[(3R)-3-hydroxymyristoyl]-alpha-D-glucosamine N-acetyltransferase | UDP-3-O-(beta-hydroxymyristoyl)-D-glucosamine + HMA → H+ + UDP-2,3-bis(3-hydroxytetradecanoyl)glucosamine + ACP | cytosol | 2.3.1.191 | KN046818_1_649 | -
rxn03130_c0: UDP-2,3-bis[(3R)-3-hydroxymyristoyl]-alpha-D-glucosamine 2,3-bis[(3R)-3-hydroxymyristoyl]-beta-D-glucosaminyl 1-phosphate phosphohydrolase | H2O + UDP-2,3-bis(3-hydroxytetradecanoyl)glucosamine → 2 H+ + UMP + Lipid X | cytosol | 3.6.1.54 | KN046818_1_955 | -
rxn03159_c0: UDP-2,3-bis(3-hydroxytetradecanoyl)glucosamine:2,3-bis-(3-hydroxytetradecanoyl)-alpha-D-glucosaminyl-1-phosphate 2,3-bis(3-hydroxytetradecanoyl)-glucosaminyltransferase | UDP-2,3-bis(3-hydroxytetradecanoyl)glucosamine + Lipid X ⇌ UDP + Lipid A disaccharide | cytosol | 2.4.1.182 | KN046818_1_652 | -
rxn03181_c0: ATP:2,3,2',3'-tetrakis(3-hydroxytetradecanoyl)-D-glucosaminyl-beta-D-1,6-glucosaminyl-alpha-phosphate 4-O'-phosphotransferase | ATP + Lipid A disaccharide → H+ + ADP + Lipid IV(A) | cytosol | 2.7.1.130 | KN046818_1_1419 | -

Genes: KN046818_1_955, KN046818_1_557, KN046818_1_652, KN046818_1_1419, KN046818_1_649, KN046818_1_651